Gut microbiome atlas model msp_0436: Tryptophan metabolism
Organism: Blautia obeum (metagenomic species pangenome msp_0436)
9 reactions.
The model file names no subsystems; reactions are grouped by the subsystem or pathway that their identifiers have in BiGG, VMH, KEGG or MetaCyc, so a group may be only a fragment of its pathway.

1. L-Tryotophan indole-lyase (deaminating) (rxn00473), EC 4.1.99.1
   H2O + L-Tryptophan => NH3 + Pyruvate + indol  (cytosol)

2. L-Tryptophan:2-oxoglutarate aminotransferase (rxn00483), EC 2.6.1.27
   2-Oxoglutarate + L-Tryptophan <=> L-Glutamate + Indolepyruvate  (cytosol)

3. 5-Hydroxy-L-tryptophan:2-oxoglutarate aminotransferase (rxn01947), EC 2.6.1.27
   2-Oxoglutarate + 5-Hydroxy-L-tryptophan <=> L-Glutamate + 5-Hydroxyindolepyruvate  (cytosol)

4. N-Formylanthranilate amidohydrolase (rxn00729), EC 3.5.1.9
   H2O + Formylanthranilate <=> Formate + H+ + Anthranilate  (cytosol)

5. N-Formyl-L-kynurenine amidohydrolase (rxn01437), EC 3.5.1.9
   H2O + N-Formylkynurenine <=> Formate + H+ + L-Kynurenine  (cytosol)

6. Aryl-formylamine amidohydrolase (rxn03362), EC 3.5.1.9
   H2O + 5-Hydroxy-N-formylkynurenine <=> Formate + H+ + 5-Hydroxykynurenine  (cytosol)

7. 5-Hydroxykynurenine:2-oxoglutarate aminotransferase (rxn11632), EC 2.6.1.27
   5-Hydroxykynurenine + 2-Oxo acid <=> H+ + 4-(2-Amino-5-hydroxyphenyl)-2,4-dioxobutanoate + Amino acid  (cytosol)

8. Indole-3-acetaldehyde:NAD+ oxidoreductase (rxn01937), EC 1.2.1.3
   H2O + NAD + Indoleacetaldehyde => NADH + 2 H+ + Indoleacetate  (cytosol)

9. 5-Hydroxyindoleacetaldehyde:NAD+ oxidoreductase (rxn03354), EC 1.2.1.3
   H2O + NAD + 5-Hydroxyindoleacetaldehyde => NADH + 2 H+ + 5-Hydroxyindoleacetate  (cytosol)